# Pentose and glucuronate interconversions - Helicobacter cinaedi CCUG 18818 = ATCC BAA-847
KEGG pathway hcb00040
Organism: Helicobacter cinaedi CCUG 18818 = ATCC BAA-847 (Prokaryotes > Bacteria > Campylobacterota > Helicobacter)
Genes are placed on KEGG's reference pathway by orthology. The organism may not use every step.
Class: Metabolism > Carbohydrate metabolism

Reactions
UDP-glucose <=> UDP-glucuronate. UDP-glucose + H2O + 2 NAD+ <=> UDP-glucuronate + 2 NADH + 2 H+ (R00286, EC 1.1.1.22). Catalysed by UDPglucose 6-dehydrogenase: HCBAA847_1968.
D-Glucose 1-phosphate => UDP-glucose. UTP + D-Glucose 1-phosphate <=> Diphosphate + UDP-glucose (R00289, EC 2.7.7.9). Catalysed by UTP--glucose-1-phosphate uridylyltransferase: galU (HCBAA847_0427).
D-Ribulose 5-phosphate <=> D-Xylulose 5-phosphate (R01529, EC 5.1.3.1). Catalysed by ribulose-phosphate 3-epimerase: rpe (HCBAA847_0448).
D-Ribulose 1-phosphate <=> Glycerone phosphate + Glycolaldehyde (R12696, EC 4.1.2.17). Catalysed by L-fuculose-phosphate aldolase: HCBAA847_2078.
